filtered-Reactions.tbl (DriesClose/Validation-PaRMMoSaHN): nitrate reduction X (dissimilatory, periplasmic)
Organism: an organism or community that the file does not name
7 reactions and 1 gene.

- Glycerol-3-phosphate + Menaquinone 7 => Glycerone-phosphate + mql7 in the cytosol. glycerol-3-phosphate dehydrogenase (menaquinone 7) (EC 1.1.5.3), encoded by EABAIN_06695.
- Glycerol-3-phosphate + Ubiquinone-8 => Glycerone-phosphate + Ubiquinol-8 in the cytosol. sn-glycerol 3-phosphate:ubiquinone-8 oxidoreductase (EC 1.1.5.3), encoded by EABAIN_06695.
- Glycerol-3-phosphate + Menaquinone 8 => Glycerone-phosphate + Menaquinol 8 in the cytosol. glycerol-3-phosphate dehydrogenase (menaquinone-8) (EC 1.1.5.3), encoded by EABAIN_06695.
- Glycerol-3-phosphate + 2-Demethylmenaquinone 8 => Glycerone-phosphate + 2-Demethylmenaquinol 8 in the cytosol. anaerobic glycerol-3-phosphate dehydrogenase (EC 1.1.5.3), encoded by EABAIN_06695.
- Glycerol-3-phosphate + methylmenaquinone 7 => Glycerone-phosphate + methymenaquinol 7 in the cytosol. glycerol-3-phosphate dehydrogenase (methylmenaquinone 7) (EC 1.1.5.3), encoded by EABAIN_06695.
- Glycerol-3-phosphate + Q => Glycerone-phosphate + QH2 in the cytosol. sn-glycerol 3-phosphate:ubiquinone oxidoreductase (EC 1.1.5.3), encoded by EABAIN_06695.
- Glycerol-3-phosphate + Chinone => Glycerone-phosphate + Quinol in the cytosol. sn-glycerol 3-phosphate:quinone oxidoreductase (EC 1.1.5.3), encoded by EABAIN_06695.